One subsystem of Path2Models BMID000000141066, a genome-scale metabolic model of Rickettsia felis (strain ATCC VR-1525 / URRWXCal2): 2 reactions and 1 gene.
The model assigns no subsystems; reactions are grouped by the KEGG pathway of their KEGG reaction, so a group may be only a fragment of its pathway. Arrows are two-way because the pipeline did not curate directions.

reaction | equation | compartment | EC | gene rule | PMID
L-tyrosine:2-oxoglutarate aminotransferase | 2-oxoglutarate + L-tyrosine zwitterion ⇌ 3-(4-hydroxyphenyl)pyruvate + L-glutamate | intracellular | 2.6.1.1, 2.6.1.5, 2.6.1.57, 2.6.1.9 | RF_0074 | -
L-Tyrosine:oxygen oxidoreductase (deaminating) | H(+) + H2O + dioxygen + L-tyrosine zwitterion ⇌ H(+) + NH4(+) + 3-(4-hydroxyphenyl)pyruvate + hydrogen peroxide | intracellular | 1.4.3.2 | RF_0074 | -

Subsystem: Isoquinoline alkaloid biosynthesis